Thiamine metabolism in Bacteroides stercoris ATCC 43183
Subsystem of . (ModelSEED/MicrobiomeNotebooks), a genome-scale metabolic model of Bacteroides stercoris ATCC 43183. It holds 8 reactions and 7 genes.
The model file names no subsystems; reactions are grouped by the subsystem or pathway that their identifiers have in BiGG, VMH, KEGG or MetaCyc, so a group may be only a fragment of its pathway.

1. ATP:4-amino-5-hydroxymethyl-2-methylpyrimidine 5-phosphotransferase, EC 2.7.1.49
   ATP + Toxopyrimidine -> ADP + H+ + 4-Amino-5-phosphomethyl-2-methylpyrimidine  (cytosol)
   Genes: PGJOII_12095

2. ATP:4-amino-2-methyl-5-phosphomethylpyrimidine phosphotransferase, EC 2.7.4.7
   ATP + H+ + 4-Amino-5-phosphomethyl-2-methylpyrimidine -> ADP + 4-Amino-2-methyl-5-diphosphomethylpyrimidine  (cytosol)
   Genes: PGJOII_12095

3. 2-methyl-4-amino-5-hydroxymethylpyrimidine-diphosphate:4-methyl-5-(2-phosphoethyl)-thiazole 2-methyl-4-aminopyridine-5-methenyltransferase, EC 2.5.1.3
   4-Methyl-5--2-phosphoethyl-thiazole + 4-Amino-2-methyl-5-diphosphomethylpyrimidine -> PPi + Thiamine phosphate  (cytosol)
   Genes: PGJOII_12065

4. ATP:thiamin-phosphate phosphotransferase, EC 2.7.4.16
   ATP + H+ + Thiamine phosphate -> ADP + TPP  (cytosol)
   Genes: PGJOII_16050

5. thiamine-phosphate diphosphorylase, EC 2.5.1.3
   2 H+ + 4-Amino-2-methyl-5-diphosphomethylpyrimidine + 2-(2-Carboxy-4-methylthiazol-5-yl)ethyl phosphate -> CO2 + PPi + Thiamine phosphate  (cytosol)
   Genes: PGJOII_12065

6. 1-Deoxy-D-xylulose-5-phosphate pyruvate-lyase (carboxylating), EC 2.2.1.7
   Pyruvate + H+ + Glyceraldehyde3-phosphate -> CO2 + 1-deoxy-D-xylulose5-phosphate  (cytosol)
   Genes: PGJOII_00365 or PGJOII_15585

7. 2-(2-carboxy-4-methylthiazol-5-yl)ethyl phosphate isomerase, EC 5.3.99.10
   (2R,5Z)-4-methyl-5-[2-(phosphonatooxy)ethylidene]-2,5-dihydro-1,3-thiazole-2-carboxylate -> 2-(2-Carboxy-4-methylthiazol-5-yl)ethyl phosphate  (cytosol)
   Genes: PGJOII_12090

8. thiC (gene name), EC 4.1.99.17
   S-Adenosyl-L-methionine + AIR -> Formate + L-Methionine + H+ + CO + 4-Amino-5-phosphomethyl-2-methylpyrimidine + 5'-Deoxyadenosine  (cytosol)
   Genes: PGJOII_12075

Genes: PGJOII_12065, PGJOII_12095, PGJOII_00365, PGJOII_15585, PGJOII_16050, PGJOII_12090, PGJOII_12075